Pathway: Carbon fixation pathways in prokaryotes - Acinetobacter sp. LoGeW2-3
KEGG pathway acig00720
Organism: Acinetobacter sp. LoGeW2-3 (Prokaryotes > Bacteria > other Gammaproteobacteria > Acinetobacter)
Derived from the reference map by orthology, which does not show that the pathway is active here.
Only part of this genome's gene assignments is listed here.
Class: Metabolism > Energy metabolism

Carbon fixation is an important pathway for autotrophs living in various environments. Plants and cyanobacteria fix CO2 as organic compounds using solar energy mainly by the reductive pentose phosphate cycle (also called Calvin cycle, Calvin-Benson cycle, or Calvin-Benson-Bassham cycle). There are, at least, five additional carbon fixation pathways known to exist in autotrophic bacteria and archaea, which differ in reducing compounds, energy source, and oxygen sensitivity of enzymes. (i) The reductive citric acid cycle (Arnon-Buchanan cycle) is found in microaerophiles and anaerobes, such as green sulfur bacteria. In one complete turn of this cycle, four molecules of CO2 are fixed by the enzymes that are sensitive to oxygen, resulting in the production of one molecule of oxaloacetate, which is itself an intermediate of the cycle. (ii) The reductive acetyl-CoA pathway (Wood-Ljungdahl pathway) is found in strictly anaerobic bacteria and archaea (Proteobacteria, Planctomycetes, Spirochaetes, and Euryarchaeota), some of which are methane-forming. A bifunctional enzyme, carbon monoxide dehydrogenase/acetyl-CoA synthase, catalyzes the reactions from CO2 to CO and from CO2 to a methyl group, and then to generate acetyl-CoA. (iii) The 3-hydroxypropionate bicycle is found in some green non-sulphur bacteria of the family Chloroflexaceae. In one complete turn of this bicycle, three molecules of bicarbonate are converted into one molecule of pyruvate. In addition, this bicycle provides the secondary benefit of useful intermediates for biosynthesis: acetyl-CoA, glyoxylate, and succinyl-CoA. (iv) The hydroxypropionate-hydroxybutyrate cycle is found in aerobic Crenarchaeota, Acidianus, Metallosphaera, and Sulfolobales. Some of the intermediates and the carboxylation reactions are the same as in the 3-hydroxypropionate bicycle. One complete turn of this cycle generates two molecules of acetyl-CoA, one of which is reutilized in the the cycle and the other is removed for cell material biosynthesis. (v) The dicarboxylate-hydroxybutyrate cycle was named after its intermediates: succinate (a kind of dicarboxylate) and hydroxybutyrate. This cycle has been found only in Ignicoccus hospitals, a strictly anaerobic hyperthermophilic archaea. Recent genome study suggests that this cycle may exist in Desulfurococcales (to which Ignicoccus belongs) and Thermoproteales (a taxon close to the origin of archaea). The first half of the cycle, from acetyl-CoA to succinate-CoA, corresponds to the reductive citric acid cycle and the latter half of the cycle, from succinate-CoA to two molecules of acetyl-CoA, corresponds to the hydroxypropionate-hydroxybutyrate cycle.

Reactions
  Acetyl-CoA => Malonyl-CoA. ATP + Acetyl-CoA + HCO3- <=> ADP + Orthophosphate + Malonyl-CoA (R00742, EC 6.4.1.2). Catalysed by acetyl-CoA carboxylase, biotin carboxylase subunit: accC (BS636_13380); acetyl-CoA carboxylase biotin carboxyl carrier protein: accB (BS636_13375).
  Succinate <=> Fumarate. Quinone + Succinate <=> Hydroquinone + Fumarate (R02164, EC 1.3.5.1). Catalysed by succinate dehydrogenase iron-sulfur subunit: sdhB (BS636_00775); succinate dehydrogenase cytochrome b subunit: sdhC (BS636_00790); succinate dehydrogenase membrane anchor subunit: sdhD (BS636_00785).
  Fumarate <=> (S)-Malate. (S)-Malate <=> Fumarate + H2O (R01082, EC 4.2.1.2). Catalysed by fumarate hydratase, class I: BS636_03175; fumarate hydratase, class II: fumC (BS636_13330).
  Oxaloacetate => (S)-Malate. (S)-Malate + NAD+ <=> Oxaloacetate + NADH + H+ (R00342, EC 1.1.1.37). Catalysed by malate dehydrogenase: BS636_07740.
  2-Oxoglutarate => Isocitrate. Isocitrate + NADP+ <=> 2-Oxoglutarate + CO2 + NADPH + H+ (R00267, EC 1.1.1.42). Catalysed by isocitrate dehydrogenase: BS636_14955.
  Acetate => Acetyl-CoA. ATP + Acetate + CoA <=> AMP + Diphosphate + Acetyl-CoA (R00235, EC 6.2.1.1). Catalysed by acetyl-CoA synthetase: acs (BS636_04525).
